C5-Branched dibasic acid metabolism in Streptococcus thermophilus (strain ATCC BAA-250 / LMG 18311)
Subsystem of Path2Models BMID000000141855, a genome-scale metabolic model of Streptococcus thermophilus (strain ATCC BAA-250 / LMG 18311). It holds 5 reactions and 11 genes.
The model assigns no subsystems; reactions are grouped by the KEGG pathway of their KEGG reaction, so a group may be only a fragment of its pathway. Arrows are two-way because the pipeline did not curate directions.

- H2O + citraconate(2-) <-> D-erythro-3-methylmalate(2-) in the intracellular. R03898 (EC 4.2.1.35), encoded by stu1200 or stu1201.
- NADH(2-) + CO(2) + 2-oxobutanoate <-> D-erythro-3-methylmalate(2-) + NAD(+) in the intracellular. (2R,3S)-3-methylmalate:NAD+ oxidoreductase (EC 1.1.1.85, 1.1.1.n5), encoded by stu1202.
- H2O + citraconate(2-) <-> D-citramalate(2-) in the intracellular. (R)-2-Methylmalate hydro-lyase (EC 4.2.1.35), encoded by stu1200 or stu1201.
- H(+) + 2 pyruvate <-> CO(2) + 2-acetyllactate in the intracellular. pyruvate:pyruvate acetaldehydetransferase (decarboxylating) (EC 2.2.1.6, 4.1.3.18), encoded by stu0923 or stu1872 or stu1873 or MetaCyc_GI6K_928_MONOMER or MetaCyc_GI6K_1821_MONOMER or MetaCyc_GI6K_1822_MONOMER.
- H(+) + 2-acetyllactate <-> CO(2) + (R)-acetoin in the intracellular. 2-Acetolactate carboxy-lyase (EC 4.1.1.5), encoded by stu0924 or MetaCyc_GI6K_929_MONOMER.

Genes: stu1200, stu1201, stu1202, stu0923, stu1872, stu1873, MetaCyc_GI6K_928_MONOMER, MetaCyc_GI6K_1821_MONOMER, MetaCyc_GI6K_1822_MONOMER, stu0924, MetaCyc_GI6K_929_MONOMER